One subsystem of EMBL GEMs Brevibacterium ravenspurgense 5401308 CCUG 53855, a genome-scale metabolic model of Brevibacterium ravenspurgense 5401308 CCUG 53855: 3 reactions and 7 genes.
The model file names no subsystems; reactions are grouped by the subsystem or pathway that their identifiers have in BiGG, VMH, KEGG or MetaCyc, so a group may be only a fragment of its pathway.

1. Acyl-CoA dehydrogenase (butanoyl-CoA), EC 1.3.99.2
   Crotonoyl-CoA + H+ + NADH => Butanoyl-CoA + NAD+  (cytosol)
   Genes: WP_019174508.1 or WP_019174516.1 or WP_019175646.1 or WP_019175963.1

2. Acyl-CoA dehydrogenase (hexanoyl-CoA), EC 1.3.1.44
   H+ + Trans-Hex-2-enoyl-CoA + NADH => Hexanoyl-CoA (n-C6:0CoA) + NAD+  (cytosol)
   Genes: WP_019175646.1 or WP_019175963.1

3. Fatty acid  CoA ligase  tetradecanoate
   ATP + CoA + Tetradecanoate (n-C14:0) => AMP + Diphosphate + Tetradecanoyl-CoA (n-C14:0CoA)  (cytosol)
   Genes: WP_019174513.1 or WP_019175310.1 or WP_019175356.1

Subsystem: Fatty Acid Degradation